De Novo Triacylglycerol Biosynthesis TG(18:3(6Z,9Z,12Z)/22:2(13Z,16Z)/22:5(4Z,7Z,10Z,13Z,16Z)) (SMP0067045, PW068055)

Organism: Mus musculus
Category: Metabolic
Propagated by homology from PW025501

Description:
A triglyceride (TG, triacylglycerol, TAG, or triacylglyceride) is an ester derived from glycerol and three fatty acids. Triglycerides are the main constituents of body fat in humans and other animals, as well as vegetable fat. They are also present in the blood to enable the bidirectional transference of adipose fat and blood glucose from the liver, and are a major component of human skin oils (Wikipedia). De novo biosynthesis of triglycerides is also known as the phosphatidic acid pathway, and it is mainly associated with the liver and adipose tissue. All membrane-localized enzymes are coloured dark green in the image. First, dihydroxyacetone phosphate (or glycerone phosphate) from glycolysis is used by the cytosolic enzyme glycerol-3-phosphate dehydrogenase [NAD(+)] to synthesize sn-glycerol 3-phosphate. Second, the mitochondrial outer membrane enzyme glycerol-3-phosphate acyltransferase esterifies an acyl-group to the sn-1 position of sn-glycerol 3-phosphate to form 1-acyl-sn-glycerol 3-phosphate (lysophosphatidic acid or LPA). The next three steps are localized to the endoplasmic reticulum membrane. The enzyme 1-acyl-sn-glycerol-3-phosphate acyltransferase converts LPA into phosphatidic acid (1,2-diacyl-sn-glycerol 3-phosphate) by esterifying an acyl-group to the sn-2 position of the glycerol backbone. Next, magnesium-dependent phosphatidate phosphatase catalyzes the conversion of phosphatidic acid into diacylglycerol. Last, the enzyme diacylglycerol O-acyltransferase synthesizes triacylglycerol from diacylglycerol and a fatty acyl-CoA.

Steps:
1. NADH + Dihydroxyacetone phosphate + Hydrogen Ion => NAD + Glycerol 3-phosphate; catalysed by Glycerol-3-phosphate dehydrogenase [NAD(+)], cytoplasmic (Gpd1)
2. gamma-Linolenoyl-CoA + Glycerol 3-phosphate => Coenzyme A + LPA(18:3(6Z,9Z,12Z)/0:0); catalysed by Glycerol-3-phosphate acyltransferase 1, mitochondrial (Gpam)
3. Transport: LPA(18:3(6Z,9Z,12Z)/0:0) [Mitochondrial Outer Membrane] => LPA(18:3(6Z,9Z,12Z)/0:0) [Endoplasmic Reticulum Membrane]
4. LPA(18:3(6Z,9Z,12Z)/0:0) + Docosadienoyl-CoA => Coenzyme A + PA(18:3(6Z,9Z,12Z)/22:2(13Z,16Z)); catalysed by 1-acyl-sn-glycerol-3-phosphate acyltransferase beta (Agpat2)
5. Water + PA(18:3(6Z,9Z,12Z)/22:2(13Z,16Z)) => DG(18:3(6Z,9Z,12Z)/22:2(13Z,16Z)/0:0) + Phosphate; catalysed by Phosphatidate phosphatase LPIN1 (Lpin1)
6. Osbondoyl-CoA + DG(18:3(6Z,9Z,12Z)/22:2(13Z,16Z)/0:0) => Coenzyme A + TG(18:3(6Z,9Z,12Z)/22:2(13Z,16Z)/22:5(4Z,7Z,10Z,13Z,16Z)); catalysed by Diacylglycerol O-acyltransferase 1 (Dgat1)

Linked pathways:
Glycolysis via Dihydroxyacetone phosphate

Proteins:
Diacylglycerol O-acyltransferase 1 (Dgat1, Q9Z2A7); Glycerol-3-phosphate acyltransferase 1, mitochondrial (Gpam, Q61586); Phosphatidate phosphatase LPIN1 (Lpin1, Q91ZP3); 1-acyl-sn-glycerol-3-phosphate acyltransferase beta (Agpat2, Q8K3K7); Glycerol-3-phosphate dehydrogenase [NAD(+)], cytoplasmic (Gpd1, P13707)

Metabolites:
Coenzyme A; DG(18:3(6Z,9Z,12Z)/22:2(13Z,16Z)/0:0); Dihydroxyacetone phosphate; Docosadienoyl-CoA; Glycerol 3-phosphate; Hydrogen Ion; LPA(18:3(6Z,9Z,12Z)/0:0); NAD; NADH; Osbondoyl-CoA; PA(18:3(6Z,9Z,12Z)/22:2(13Z,16Z)); Phosphate; TG(18:3(6Z,9Z,12Z)/22:2(13Z,16Z)/22:5(4Z,7Z,10Z,13Z,16Z)); Water; gamma-Linolenoyl-CoA

References:
PMID 8944226